One subsystem of SRR9220769.asm1 (Gibbons-Lab/2021_microbiome_course_data), a genome-scale metabolic model of an organism or community that the file does not name: 29 reactions and 32 genes.
The model file names no subsystems; reactions are grouped by the subsystem or pathway that their identifiers have in BiGG, VMH, KEGG or MetaCyc, so a group may be only a fragment of its pathway.

reaction | equation | compartment | EC | gene rule | PMID
Phosphoribosylaminoimidazole carboxylase (mutase rxn) | 5-amino-1-(5-phospho-D-ribosyl)imidazole-4-carboxylate <-> 5-phosphoribosyl-5-carboxyaminoimidazole | cytosol | 5.4.99.18 | k141_48_30 or k141_48_34 | -
Aspartate carbamoyltransferase | L-Aspartate + Carbamoyl phosphate -> N-Carbamoyl-L-aspartate + H+ + Phosphate | cytosol | 2.1.3.2 | k141_12_85 or k141_12_86 or k141_12_88 or (k141_12_85 and k141_12_86) | -
Dihydroorotase | (S)-Dihydroorotate + H2O <-> N-Carbamoyl-L-aspartate + H+ | cytosol | 3.5.2.3 | k141_12_85 or k141_12_86 or k141_23_252 | -
CTP synthase (glutamine) | ATP + L-Glutamine + H2O + UTP -> ADP + CTP + L-Glutamate + 2 H+ + Phosphate | cytosol | 6.3.4.2 | k141_3_12 | -
Dihydoorotic acid dehydrogenase (quinone8) | (S)-Dihydroorotate + Ubiquinone-8 -> Orotate + Ubiquinol-8 | cytosol | - | k141_12_89 or k141_12_90 or (k141_12_89 and k141_12_90) | -
Orotate phosphoribosyltransferase | Orotidine 5'-phosphate + Diphosphate <-> Orotate + 5-Phospho-alpha-D-ribose 1-diphosphate | cytosol | 2.4.2.10 | k141_12_92 | -
Glutamine phosphoribosyldiphosphate amidotransferase | L-Glutamine + H2O + 5-Phospho-alpha-D-ribose 1-diphosphate -> L-Glutamate + Diphosphate + 5-Phospho-beta-D-ribosylamine | cytosol | 2.4.2.14 | k141_48_38 | -
Phosphoribosylglycinamide synthase | ATP + Glycine + 5-Phospho-beta-D-ribosylamine <-> ADP + N1-(5-Phospho-D-ribosyl)glycinamide + H+ + Phosphate | cytosol | 6.3.4.13 | k141_48_42 | -
Phosphoribosylglycinamide formyltransferase | 10-Formyltetrahydrofolate + N1-(5-Phospho-D-ribosyl)glycinamide <-> N2-Formyl-N1-(5-phospho-D-ribosyl)glycinamide + H+ + 5,6,7,8-Tetrahydrofolate | cytosol | 2.1.2.2 | k141_48_40 or k141_48_42 | -
Phosphoribosylformylglycinamidine synthase | ATP + N2-Formyl-N1-(5-phospho-D-ribosyl)glycinamide + L-Glutamine + H2O -> ADP + 2-(Formamido)-N1-(5-phospho-D-ribosyl)acetamidine + L-Glutamate + 2 H+ + Phosphate | cytosol | 6.3.5.3 | k141_48_36 or k141_48_37 or (k141_48_36 and k141_48_37) | -
Phosphoribosylaminoimidazole synthase | ATP + 2-(Formamido)-N1-(5-phospho-D-ribosyl)acetamidine -> ADP + 5-amino-1-(5-phospho-D-ribosyl)imidazole + H+ + Phosphate | cytosol | 6.3.3.1 | k141_48_39 or k141_48_42 | -
Phosphoribosylaminoimidazole carboxylase | 5-amino-1-(5-phospho-D-ribosyl)imidazole + ATP + Bicarbonate -> 5-phosphoribosyl-5-carboxyaminoimidazole + ADP + H+ + Phosphate | cytosol | 6.3.4.18 | k141_48_30 or k141_48_31 or k141_48_34 | -
Phosphoribosylaminoimidazolecarboxamide formyltransferase | 10-Formyltetrahydrofolate + 5-Amino-1-(5-Phospho-D-ribosyl)imidazole-4-carboxamide <-> 5-Formamido-1-(5-phospho-D-ribosyl)imidazole-4-carboxamide + 5,6,7,8-Tetrahydrofolate | cytosol | 2.1.2.3 | k141_48_41 | -
IMP cyclohydrolase | H2O + IMP <-> 5-Formamido-1-(5-phospho-D-ribosyl)imidazole-4-carboxamide | cytosol | 2.1.2.3, 3.5.4.10 | k141_48_41 | -
GAR transformylase-T | ATP + Formate + N1-(5-Phospho-D-ribosyl)glycinamide -> ADP + N2-Formyl-N1-(5-phospho-D-ribosyl)glycinamide + H+ + Phosphate | cytosol | 2.1.2.- | k141_48_31 or k141_48_40 | -
Dihydroorotic acid (menaquinone-8) | (S)-Dihydroorotate + Menaquinone 8 -> Menaquinol 8 + Orotate | cytosol | - | k141_12_90 or (k141_12_89 and k141_12_90) | -
Dihydoorotic acid dehydrogenase  irreversible | (S)-Dihydroorotate + O2 -> Hydrogen peroxide + Orotate | cytosol | 1.3.99.11 | k141_12_153 or (k141_12_89 and k141_12_90) | -
Orotidine-5'-phosphate decarboxylase | H+ + Orotidine 5'-phosphate -> CO2 + UMP | cytosol | 4.1.1.23 | k141_12_91 or k141_12_92 | -
Phosphoribosylaminoimidazolesuccinocarboxamide synthase | 5-amino-1-(5-phospho-D-ribosyl)imidazole-4-carboxylate + L-Aspartate + ATP -> (S)-2-[5-Amino-1-(5-phospho-D-ribosyl)imidazole-4-carboxamido]succinate + ADP + H+ + Phosphate | cytosol | 6.3.2.6 | k141_48_34 | -
Adenylosuccinate lyase | (S)-2-[5-Amino-1-(5-phospho-D-ribosyl)imidazole-4-carboxamido]succinate <-> 5-Amino-1-(5-Phospho-D-ribosyl)imidazole-4-carboxamide + Fumarate | cytosol | 4.3.2.2 | k141_48_32 | -
Adenylsuccinate lyase | N6-(1,2-Dicarboxyethyl)-AMP <-> AMP + Fumarate | cytosol | 4.3.2.2 | k141_48_32 | -
Fumarate dependent DHORD | (S)-Dihydroorotate + Fumarate -> Orotate + Succinate | cytosol | 1.3.98.1 | k141_12_153 | -
YUMP synthetase | Alpha-D-Ribose 5-phosphate + Uracil <-> H2O + Pseudouridine 5 phosphate | cytosol | - | k141_43_84 or k141_6_131 or (k141_12_82 and k141_21_27 and k141_39_71) | -
Adenylosuccinate synthase | L-Aspartate + GTP + IMP -> N6-(1,2-Dicarboxyethyl)-AMP + GDP + 2 H+ + Phosphate | cytosol | 6.3.4.4 | k141_43_165 | -
Guanylate kinase  GMPdATP | DATP + GMP <-> DADP + GDP | cytosol | 2.7.4.8 | k141_12_149 or k141_26_31 | -
GMP reductase | GMP + 2 H+ + NADPH -> IMP + NADP+ + Ammonium | cytosol | 1.7.1.7 | k141_48_45 | -
IMP dehydrogenase | H2O + IMP + NAD+ -> H+ + NADH + Xanthosine 5'-phosphate | cytosol | 1.1.1.205 | k141_43_194 | -
GMP synthase | ATP + Ammonium + Xanthosine 5'-phosphate -> AMP + GMP + 2 H+ + Diphosphate | cytosol | 6.3.5.2 | k141_43_146 | -
GMP synthase | ATP + L-Glutamine + H2O + Xanthosine 5'-phosphate -> AMP + L-Glutamate + GMP + 2 H+ + Diphosphate | cytosol | 6.3.5.2 | k141_43_146 | -

Genes: k141_48_32, k141_43_165, k141_48_41, k141_48_30, k141_48_31, k141_48_34, k141_12_85, k141_12_86, k141_12_88, k141_3_12, k141_12_89, k141_12_90, k141_12_153, k141_23_252, k141_48_40, k141_48_42, k141_12_149, k141_26_31, k141_48_38, k141_48_45, k141_43_146, k141_43_194, k141_12_91, k141_12_92, k141_48_39, k141_48_36, k141_48_37, k141_43_84, k141_6_131, k141_12_82, k141_21_27, k141_39_71

Subsystem: Purine and Pyrimidine Biosynthesis